AGORA2 Escherichia coli O104 H4 str Ec11 9941: Beta-alanine metabolism
Organism: Escherichia coli O104 H4 str Ec11 9941
8 reactions and 17 genes.

- 4-Aminobutanal + H2O + NAD+ => 4-Aminobutanoate + 2 H+ + NADH in the cytosol. Aminobutyraldehyde Dehydrogenase (EC 1.2.1.-, 1.2.1.19, 1.2.1.3), encoded by (WP_000183978.1 or WP_000153502.1 or WP_001075711.1) or AK817_RS23765 or (WP_000799956.1 or AK817_RS08945 or WP_001289162.1). Rhea 19108; KEGG R02549; MetaNetX MNXR95191.
- 4-Aminobutanal + H2O + NADP+ <=> 4-Aminobutanoate + 2 H+ + NADPH in the cytosol. 4-Aminobutyraldehyde:nad[c]+ oxidoreductase (EC 1.2.1.3), encoded by WP_000183978.1 or WP_001075711.1 or WP_000153502.1. MetaNetX MNXR14923.
- L-aspartate + H+ => beta-alanine + CO2 in the cytosol. Aspartate 1-Decarboxylase (EC 4.1.1.11, 4.1.1.15), encoded by 1240759.3.3122.peg. Rhea 19500; KEGG R00489; MetaNetX MNXR96077.
- Anserine + H2O <=> 3-Methylhistidine + beta-alanine in the cytosol. beta-Alanyl-N(pai)-methyl-L-histidine hydrolase, encoded by WP_000444561.1.
- beta-Alanopine + H2O + NAD+ <=> beta-alanine + H+ + NADH + Pyruvate in the cytosol. N-(D-1-carboxyethyl)-beta-alanine:NAD+ oxidoreductase(beta-alanine-forming), encoded by AK817_RS10355 or AK817_RS15310 or WP_000624375.1.
- H2O + N-Acetyl-beta-alanine <=> Acetate + beta-alanine in the cytosol. N-Acetyl-beta-alanine amidohydrolase, encoded by WP_000271147.1 or AK817_RS18485 or WP_001307408.1.
- beta-Alanyl-CoA <=> H+ + Ammonium + acryloyl-CoA(4-) in the cytosol. beta-Alanyl-CoA cmmonia-lyase, encoded by WP_001230081.1 or AK817_RS12090.
- beta-Aminopropion aldehyde + H2O + NAD+ => beta-alanine + 2 H+ + NADH in the cytosol. Beta-Aminopropion Aldehyde:NAD+ Oxidoreductase, encoded by WP_001075711.1 or WP_000153502.1 or WP_000183978.1. MetaNetX MNXR95891.

Genes: WP_000183978.1, WP_000153502.1, WP_001075711.1, AK817_RS23765, WP_000799956.1, AK817_RS08945, WP_001289162.1, 1240759.3.3122.peg, WP_001230081.1, AK817_RS12090, WP_000444561.1, AK817_RS10355, AK817_RS15310, WP_000624375.1, WP_000271147.1, AK817_RS18485, WP_001307408.1